AGORA2 Enterococcus faecalis TX0017: Vitamin B6 metabolism
Organism: Enterococcus faecalis TX0017
7 reactions and 8 genes.

1. 4-Hydroxy-L-threonine synthase, EC 4.2.3.1
   H2O + O-Phospho-4-hydroxy-L-threonine → 4-Hydroxy-L-threonine + phosphate  (cytosol)
   Genes: HMPREF9500_RS09730 or WP_002400843.1
   MetaNetX MNXR239

2. 4-Hydroxy-L-threonine decarboxylase
   4-Hydroxy-L-threonine + H+ ⇌ 3-Aminopropane-1,2-diol + CO2  (cytosol)
   Genes: WP_002355939.1

3. Erythrose 4-phosphate dehydrogenase, EC 1.2.1.72
   D-Erythrose 4-phosphate + H2O + NAD+ ⇌ 4-Phospho-D-erythronate + 2 H+ + NADH  (cytosol)
   Genes: 749497.3.278.peg
   MetaNetX MNXR1822

4. Erythronate 4-phosphate (4per) dehydrogenase, EC 1.1.1.290
   4-Phospho-D-erythronate + NAD+ ⇌ H+ + NADH + 2-Oxo-3-hydroxy-4-phosphobutanoate  (cytosol)
   Genes: 749497.3.2138_4.peg
   MetaNetX MNXR4160

5. Pyridoxamine Kinase, EC 2.7.1.35
   ATP + Pyridoxamine → ADP + H+ + Pyridoxamine 5-phosphate  (cytosol)
   Genes: HMPREF9500_RS09725 or WP_002356734.1
   Rhea 25107; KEGG R02493; MetaNetX MNXR103357

6. Pyridoxal Kinase, EC 2.7.1.35
   ATP + Pyridoxal → ADP + H+ + Pyridoxal 5-phosphate  (cytosol)
   Genes: 749497.3.817_12.peg
   Rhea 10227; KEGG R00174; MetaNetX MNXR103361

7. Pyridoxine Kinase, EC 2.7.1.35
   ATP + Pyridoxine → ADP + H+ + Pyridoxine 5-phosphate  (cytosol)
   Genes: WP_002356734.1 or HMPREF9500_RS09725
   Rhea 25111; KEGG R01909; MetaNetX MNXR103362